A KEGG organism pathway
Organism: Stutzerimonas degradans (Prokaryotes > Bacteria > other Gammaproteobacteria > Stutzerimonas) (part 1 of 2)
Genes are placed on KEGG's reference pathway by orthology. The organism may not use every step.

Reaction sequence 1
Step 1: L-Glutamate => L-Glutamyl-tRNA(Glu). tRNA(Glu) + L-Glutamate + ATP <=> L-Glutamyl-tRNA(Glu) + Diphosphate + AMP (R05578, EC 6.1.1.17). Catalysed by glutamyl-tRNA synthetase: GOM96_05825.
Step 2: L-Glutamyl-tRNA(Glu) => (S)-4-Amino-5-oxopentanoate. L-Glutamyl-tRNA(Glu) + NADPH + H+ <=> (S)-4-Amino-5-oxopentanoate + tRNA(Glu) + NADP+ (R04109, EC 1.2.1.70). Catalysed by glutamyl-tRNA reductase: GOM96_06545.
Step 3: (S)-4-Amino-5-oxopentanoate => 5-Aminolevulinate. 5-Aminolevulinate <=> (S)-4-Amino-5-oxopentanoate (R02272, EC 5.4.3.8). Catalysed by glutamate-1-semialdehyde 2,1-aminomutase: hemL (GOM96_08020).
Step 4: 5-Aminolevulinate => Porphobilinogen. 2 5-Aminolevulinate <=> Porphobilinogen + 2 H2O (R00036, EC 4.2.1.24). Catalysed by porphobilinogen synthase: hemB (GOM96_12625).
Step 5: Porphobilinogen => Hydroxymethylbilane. 4 Porphobilinogen + H2O <=> Hydroxymethylbilane + 4 Ammonia (R00084, EC 2.5.1.61). Catalysed by hydroxymethylbilane synthase: hemC (GOM96_12550).
Step 6: Hydroxymethylbilane => Uroporphyrinogen III. Hydroxymethylbilane <=> Uroporphyrinogen III + H2O (R03165, EC 4.2.1.75). Catalysed by uroporphyrinogen-III synthase: GOM96_12555.
Step 7: Uroporphyrinogen III => Coproporphyrinogen III. Uroporphyrinogen III <=> Coproporphyrinogen III + 4 CO2 (R03197, EC 4.1.1.37). Catalysed by uroporphyrinogen decarboxylase: hemE (GOM96_12745).
Step 8: Coproporphyrinogen III => Protoporphyrinogen IX. Coproporphyrinogen III + Oxygen <=> Protoporphyrinogen IX + 2 CO2 + 2 H2O (R03220, EC 1.3.3.3). Catalysed by coproporphyrinogen III oxidase: hemF (GOM96_10575). Alternatively: Coproporphyrinogen III + 2 S-Adenosyl-L-methionine <=> Protoporphyrinogen IX + 2 CO2 + 2 L-Methionine + 2 5'-Deoxyadenosine (R06895, EC 1.3.98.3). Catalysed by oxygen-independent coproporphyrinogen III oxidase: GOM96_00635, hemN (GOM96_01290), hemN (GOM96_02155).
Step 9: Protoporphyrinogen IX => Protoporphyrin. Protoporphyrinogen IX + 3 Acceptor <=> Protoporphyrin + 3 Reduced acceptor (R12605, EC 1.3.99.-). Catalysed by protoporphyrinogen IX oxidase: GOM96_02520, hemJ (GOM96_13010).
Step 10: Protoporphyrin => Heme. Protoporphyrin + Fe2+ <=> Heme + 2 H+ (R00310, EC 4.98.1.1). Catalysed by protoporphyrin/coproporphyrin ferrochelatase: GOM96_00725.

Reaction sequence 2
Step 1: Cob(II)yrinate a,c diamide => Adenosyl cobyrinate a,c diamide. 2 ATP + 2 Cob(II)yrinate a,c diamide + [Reduced NADPH---hemoprotein reductase] <=> 2 Triphosphate + 2 Adenosyl cobyrinate a,c diamide + [Oxidized NADPH---hemoprotein reductase] (R12184, EC 2.5.1.17). Catalysed by cob(I)alamin adenosyltransferase: GOM96_06420; cob(I)alamin adenosyltransferase: cobO (GOM96_15905).
Step 2: Adenosyl cobyrinate a,c diamide => Adenosyl cobyrinate hexaamide. Adenosyl cobyrinate a,c diamide + 4 L-Glutamine + 4 ATP + 4 H2O <=> Adenosyl cobyrinate hexaamide + 4 L-Glutamate + 4 Orthophosphate + 4 ADP (R05225, EC 6.3.5.10). Catalysed by adenosylcobyric acid synthase: GOM96_15930.
Step 3: Adenosyl cobyrinate hexaamide => Adenosyl cobinamide. ATP + Adenosyl cobyrinate hexaamide + (R)-1-Aminopropan-2-ol <=> ADP + Orthophosphate + Adenosyl cobinamide (R07302, EC 6.3.1.10). Catalysed by cobalamin biosynthesis protein CobC: GOM96_15925; adenosylcobinamide-phosphate synthase: GOM96_15920.
Step 4: Adenosyl cobinamide => Adenosyl cobinamide phosphate. Adenosyl cobinamide + ATP <=> Adenosyl cobinamide phosphate + ADP (R05221, EC 2.7.1.156). Catalysed by adenosylcobinamide kinase / adenosylcobinamide-phosphate guanylyltransferase: cobU (GOM96_15935). Alternatively: Adenosyl cobinamide + GTP <=> Adenosyl cobinamide phosphate + GDP (R06558, EC 2.7.1.156). Catalysed by adenosylcobinamide kinase / adenosylcobinamide-phosphate guanylyltransferase: cobU.
  Alternative to steps 3-4: Adenosyl cobyrinate hexaamide => Adenosyl cobinamide phosphate. Adenosyl cobyrinate hexaamide + D-1-Aminopropan-2-ol O-phosphate + ATP <=> Adenosyl cobinamide phosphate + ADP + Orthophosphate (R06529, EC 6.3.1.10). Catalysed by cobalamin biosynthesis protein CobC: GOM96_15925; adenosylcobinamide-phosphate synthase: GOM96_15920.
Step 5: Adenosyl cobinamide phosphate => Adenosine-GDP-cobinamide. Adenosyl cobinamide phosphate + GTP <=> Adenosine-GDP-cobinamide + Diphosphate (R05222, EC 2.7.7.62). Catalysed by adenosylcobinamide kinase / adenosylcobinamide-phosphate guanylyltransferase: cobU.
Step 6: New starting compound: Dimethylbenzimidazole => N1-(5-Phospho-alpha-D-ribosyl)-5,6-dimethylbenzimidazole. Nicotinate D-ribonucleotide + Dimethylbenzimidazole <=> Nicotinate + N1-(5-Phospho-alpha-D-ribosyl)-5,6-dimethylbenzimidazole + H+ (R04148, EC 2.4.2.21). Catalysed by nicotinate-nucleotide--dimethylbenzimidazole phosphoribosyltransferase: cobT (GOM96_15940).
Step 7: N1-(5-Phospho-alpha-D-ribosyl)-5,6-dimethylbenzimidazole => alpha-Ribazole. N1-(5-Phospho-alpha-D-ribosyl)-5,6-dimethylbenzimidazole + H2O <=> alpha-Ribazole + Orthophosphate (R04594, EC 3.1.3.73). Catalysed by alpha-ribazole phosphatase: GOM96_15945.
Step 8: Adenosine-GDP-cobinamide + alpha-Ribazole => Cobamide coenzyme. Cobamide coenzyme + GMP <=> Adenosine-GDP-cobinamide + alpha-Ribazole (R05223, EC 2.7.8.26). Catalysed by adenosylcobinamide-GDP ribazoletransferase: GOM96_15950.

Reaction sequence 3
Step 1: Malonyl-[acyl-carrier protein] => Malonyl-[acp] methyl ester. S-Adenosyl-L-methionine + Malonyl-[acyl-carrier protein] <=> S-Adenosyl-L-homocysteine + Malonyl-[acp] methyl ester (R09543, EC 2.1.1.197). Catalysed by malonyl-CoA O-methyltransferase: bioC (GOM96_08680).
Step 2: Malonyl-[acp] methyl ester => 3-Ketoglutaryl-[acp] methyl ester. Malonyl-[acp] methyl ester + Malonyl-[acyl-carrier protein] <=> 3-Ketoglutaryl-[acp] methyl ester + CO2 + Acyl-carrier protein (R10115, EC 2.3.1.179, 2.3.1.41). Catalysed by 3-oxoacyl-[acyl-carrier-protein] synthase I: fabB (GOM96_03720); 3-oxoacyl-[acyl-carrier-protein] synthase II: fabF (GOM96_05070).
Step 3: 3-Ketoglutaryl-[acp] methyl ester => 3-Hydroxyglutaryl-[acp] methyl ester. 3-Ketoglutaryl-[acp] methyl ester + NADPH + H+ <=> 3-Hydroxyglutaryl-[acp] methyl ester + NADP+ (R10116, EC 1.1.1.100). Catalysed by 3-oxoacyl-[acyl-carrier protein] reductase: GOM96_01455, fabG (GOM96_05080), GOM96_06375.
Step 4: 3-Hydroxyglutaryl-[acp] methyl ester => Enoylglutaryl-[acp] methyl ester. 3-Hydroxyglutaryl-[acp] methyl ester <=> Enoylglutaryl-[acp] methyl ester + H2O (R10117, EC 4.2.1.59). Catalysed by 3-hydroxyacyl-[acyl-carrier-protein] dehydratase: fabZ (GOM96_17725).
Step 5: Enoylglutaryl-[acp] methyl ester => Glutaryl-[acp] methyl ester. Enoylglutaryl-[acp] methyl ester + NADPH + H+ <=> Glutaryl-[acp] methyl ester + NADP+ (R10118, EC 1.3.1.10). Catalysed by enoyl-[acyl-carrier protein] reductase I: GOM96_02470.
Step 6: Glutaryl-[acp] methyl ester => 3-Ketopimeloyl-[acp] methyl ester. Glutaryl-[acp] methyl ester + Malonyl-[acyl-carrier protein] <=> 3-Ketopimeloyl-[acp] methyl ester + CO2 + Acyl-carrier protein (R10119, EC 2.3.1.179, 2.3.1.41). Catalysed by 3-oxoacyl-[acyl-carrier-protein] synthase I: fabB; 3-oxoacyl-[acyl-carrier-protein] synthase II: fabF.
Step 7: 3-Ketopimeloyl-[acp] methyl ester => 3-Hydroxypimeloyl-[acp] methyl ester. 3-Ketopimeloyl-[acp] methyl ester + NADPH + H+ <=> 3-Hydroxypimeloyl-[acp] methyl ester + NADP+ (R10120, EC 1.1.1.100). Catalysed by 3-oxoacyl-[acyl-carrier protein] reductase: GOM96_01455, fabG, GOM96_06375.
Step 8: 3-Hydroxypimeloyl-[acp] methyl ester => Enoylpimeloyl-[acp] methyl ester. 3-Hydroxypimeloyl-[acp] methyl ester <=> Enoylpimeloyl-[acp] methyl ester + H2O (R10121, EC 4.2.1.59). Catalysed by 3-hydroxyacyl-[acyl-carrier-protein] dehydratase: fabZ.
Step 9: Enoylpimeloyl-[acp] methyl ester => Pimeloyl-[acyl-carrier protein] methyl ester. Enoylpimeloyl-[acp] methyl ester + NADPH + H+ <=> Pimeloyl-[acyl-carrier protein] methyl ester + NADP+ (R10122, EC 1.3.1.10). Catalysed by enoyl-[acyl-carrier protein] reductase I: GOM96_02470.
Step 10: Pimeloyl-[acyl-carrier protein] methyl ester => Pimeloyl-[acyl-carrier protein]. Pimeloyl-[acyl-carrier protein] methyl ester + H2O <=> Pimeloyl-[acyl-carrier protein] + Methanol (R09725, EC 3.1.1.85). Catalysed by pimeloyl-[acyl-carrier protein] methyl ester esterase: GOM96_08685.

Reaction sequence 4
Step 1: GTP => 2,5-Diamino-6-(5-phospho-D-ribosylamino)pyrimidin-4(3H)-one. GTP + 4 H2O <=> Formate + 2,5-Diamino-6-(5-phospho-D-ribosylamino)pyrimidin-4(3H)-one + 2 Orthophosphate (R00425, EC 3.5.4.25). Catalysed by GTP cyclohydrolase II: ribA (GOM96_13470); 3,4-dihydroxy 2-butanone 4-phosphate synthase / GTP cyclohydrolase II: GOM96_13440.
Step 2: 2,5-Diamino-6-(5-phospho-D-ribosylamino)pyrimidin-4(3H)-one => 5-Amino-6-(5'-phosphoribosylamino)uracil. 2,5-Diamino-6-(5-phospho-D-ribosylamino)pyrimidin-4(3H)-one + H2O <=> 5-Amino-6-(5'-phosphoribosylamino)uracil + Ammonia (R03459, EC 3.5.4.26). Catalysed by diaminohydroxyphosphoribosylaminopyrimidine deaminase / 5-amino-6-(5-phosphoribosylamino)uracil reductase: ribD (GOM96_13430).
Step 3: 5-Amino-6-(5'-phosphoribosylamino)uracil => 5-Amino-6-(5'-phospho-D-ribitylamino)uracil. 5-Amino-6-(5'-phospho-D-ribitylamino)uracil + NADP+ <=> 5-Amino-6-(5'-phosphoribosylamino)uracil + NADPH + H+ (R03458, EC 1.1.1.193). Catalysed by diaminohydroxyphosphoribosylaminopyrimidine deaminase / 5-amino-6-(5-phosphoribosylamino)uracil reductase: ribD.
Step 4: 5-Amino-6-(5'-phospho-D-ribitylamino)uracil => 5-Amino-6-(1-D-ribitylamino)uracil. 5-Amino-6-(5'-phospho-D-ribitylamino)uracil + H2O <=> 5-Amino-6-(1-D-ribitylamino)uracil + Orthophosphate (R07280, EC 3.1.3.104). Catalysed by FMN hydrolase / 5-amino-6-(5-phospho-D-ribitylamino)uracil phosphatase: GOM96_12470.
Step 5: New starting compound: D-Ribulose 5-phosphate => L-3,4-Dihydroxybutan-2-one 4-phosphate. D-Ribulose 5-phosphate <=> L-3,4-Dihydroxybutan-2-one 4-phosphate + Formate (R07281, EC 4.1.99.12). Catalysed by 3,4-dihydroxy 2-butanone 4-phosphate synthase / GTP cyclohydrolase II: GOM96_13440.
Step 6: 5-Amino-6-(1-D-ribitylamino)uracil + L-3,4-Dihydroxybutan-2-one 4-phosphate => 6,7-Dimethyl-8-(D-ribityl)lumazine. 5-Amino-6-(1-D-ribitylamino)uracil + L-3,4-Dihydroxybutan-2-one 4-phosphate <=> 6,7-Dimethyl-8-(D-ribityl)lumazine + 2 H2O + Orthophosphate (R04457, EC 2.5.1.78). Catalysed by 6,7-dimethyl-8-ribityllumazine synthase: ribE (GOM96_13445).
Step 7: 6,7-Dimethyl-8-(D-ribityl)lumazine => Riboflavin. 2 6,7-Dimethyl-8-(D-ribityl)lumazine <=> Riboflavin + 5-Amino-6-(1-D-ribitylamino)uracil (R00066, EC 2.5.1.9). Catalysed by riboflavin synthase: GOM96_13435.
Step 8: Riboflavin => FMN. ATP + Riboflavin <=> ADP + FMN (R00549, EC 2.7.1.26). Catalysed by riboflavin kinase / FMN adenylyltransferase: ribF (GOM96_13910).
Step 9: FMN => FAD. ATP + FMN <=> Diphosphate + FAD (R00161, EC 2.7.7.2). Catalysed by riboflavin kinase / FMN adenylyltransferase: ribF.

Reaction sequence 5
Step 1: Chorismate <=> 4-Hydroxybenzoate. 4-Hydroxybenzoate + Pyruvate <=> Chorismate (R01302, EC 4.1.3.40). Catalysed by chorismate lyase: GOM96_08435.
Step 2: 4-Hydroxybenzoate + all-trans-Polyprenyl diphosphate => 4-Hydroxy-3-polyprenylbenzoate. all-trans-Polyprenyl diphosphate + 4-Hydroxybenzoate <=> 4-Hydroxy-3-polyprenylbenzoate + Diphosphate (R05000, EC 2.5.1.39). Catalysed by 4-hydroxybenzoate polyprenyltransferase: GOM96_08440.
Step 3: 4-Hydroxy-3-polyprenylbenzoate => 2-Polyprenylphenol. 2-Polyprenylphenol + CO2 <=> 4-Hydroxy-3-polyprenylbenzoate (R04985, EC 4.1.1.98). Catalysed by 4-hydroxy-3-polyprenylbenzoate decarboxylase: ubiD (GOM96_12650); flavin prenyltransferase: GOM96_07800.
Step 4: 2-Polyprenylphenol => 2-Polyprenyl-6-hydroxyphenol. 2-Polyprenylphenol + NADPH + H+ + Oxygen <=> 2-Polyprenyl-6-hydroxyphenol + NADP+ + H2O (R08768, EC 1.14.13.240). Catalysed by 2-polyprenylphenol 6-hydroxylase: GOM96_09440.
Step 5: 2-Polyprenyl-6-hydroxyphenol => 2-Polyprenyl-6-methoxyphenol. 2-Polyprenyl-6-hydroxyphenol + S-Adenosyl-L-methionine <=> 2-Polyprenyl-6-methoxyphenol + S-Adenosyl-L-homocysteine (R08769, EC 2.1.1.222). Catalysed by 2-polyprenyl-6-hydroxyphenyl methylase / 3-demethylubiquinone-9 3-methyltransferase: ubiG (GOM96_17925).
Step 6: 2-Polyprenyl-6-methoxyphenol => 2-Methoxy-6-all-trans-polyprenyl-1,4-benzoquinol. 2-Polyprenyl-6-methoxyphenol + Oxygen <=> 2-Methoxy-6-all-trans-polyprenyl-1,4-benzoquinol + H2O (R12658, EC 1.14.13.-). Catalysed by 2-octaprenyl-6-methoxyphenol hydroxylase: ubiH (GOM96_09445).
Step 7: 2-Methoxy-6-all-trans-polyprenyl-1,4-benzoquinol => 5-Methoxy-2-methyl-3-(all-trans-polyprenyl)benzene-1,4-diol. S-Adenosyl-L-methionine + 2-Methoxy-6-all-trans-polyprenyl-1,4-benzoquinol <=> S-Adenosyl-L-homocysteine + 5-Methoxy-2-methyl-3-(all-trans-polyprenyl)benzene-1,4-diol (R09737, EC 2.1.1.201). Catalysed by demethylmenaquinone methyltransferase / 2-methoxy-6-polyprenyl-1,4-benzoquinol methylase: ubiE (GOM96_08965).
Step 8: 5-Methoxy-2-methyl-3-(all-trans-polyprenyl)benzene-1,4-diol => 3-Demethylubiquinol. 5-Methoxy-2-methyl-3-(all-trans-polyprenyl)benzene-1,4-diol + Reduced acceptor + Oxygen <=> 3-Demethylubiquinol + Acceptor + H2O (R12067, EC 1.14.99.60). Catalysed by 3-demethoxyubiquinol 3-hydroxylase: coq7 (GOM96_12990).
Step 9: 3-Demethylubiquinol => Ubiquinol. S-Adenosyl-L-methionine + 3-Demethylubiquinol <=> S-Adenosyl-L-homocysteine + Ubiquinol (R12657, EC 2.1.1.64). Catalysed by 2-polyprenyl-6-hydroxyphenyl methylase / 3-demethylubiquinone-9 3-methyltransferase: ubiG.

Reaction sequence 6
Step 1: L-Glutamyl-tRNA(Glu) => (S)-4-Amino-5-oxopentanoate. Reaction R04109 (GOM96_06545), as in step 2 of reaction sequence 1.
Step 2: (S)-4-Amino-5-oxopentanoate => 5-Aminolevulinate. Reaction R02272 (hemL), as in step 3 of reaction sequence 1.
Step 3: 5-Aminolevulinate => Porphobilinogen. Reaction R00036 (hemB), as in step 4 of reaction sequence 1.
Step 4: Porphobilinogen => Hydroxymethylbilane. Reaction R00084 (hemC), as in step 5 of reaction sequence 1.
Step 5: Hydroxymethylbilane => Uroporphyrinogen III. Reaction R03165 (GOM96_12555), as in step 6 of reaction sequence 1.
Step 6: Uroporphyrinogen III => Precorrin 2. 2 S-Adenosyl-L-methionine + Uroporphyrinogen III <=> 2 S-Adenosyl-L-homocysteine + Precorrin 2 (R03194, EC 2.1.1.107). Catalysed by uroporphyrin-III C-methyltransferase / precorrin-2 dehydrogenase / sirohydrochlorin ferrochelatase: cobA (GOM96_18100); uroporphyrin-III C-methyltransferase: cobA (GOM96_03305), cobA (GOM96_14305); uroporphyrin-III C-methyltransferase: GOM96_12560.
Step 7: Precorrin 2 => Sirohydrochlorin. Precorrin 2 + NAD+ <=> Sirohydrochlorin + NADH + H+ (R03947, EC 1.3.1.76). Catalysed by uroporphyrin-III C-methyltransferase / precorrin-2 dehydrogenase / sirohydrochlorin ferrochelatase: cobA.
Step 8: Sirohydrochlorin => Siroheme. Siroheme + 2 H+ <=> Fe2+ + Sirohydrochlorin (R02864, EC 4.99.1.4). Catalysed by uroporphyrin-III C-methyltransferase / precorrin-2 dehydrogenase / sirohydrochlorin ferrochelatase: cobA.

Reaction sequence 7
Step 1: Chorismate <=> 4-Hydroxybenzoate. Reaction R01302 (GOM96_08435), as in step 1 of reaction sequence 5.
Step 2: 4-Hydroxybenzoate + all-trans-Polyprenyl diphosphate => 4-Hydroxy-3-polyprenylbenzoate. Reaction R05000 (GOM96_08440), as in step 2 of reaction sequence 5.
Step 3: 4-Hydroxy-3-polyprenylbenzoate => 2-Polyprenylphenol. Reaction R04985 (ubiD, GOM96_07800), as in step 3 of reaction sequence 5.
Step 4: 2-Polyprenylphenol => 2-Polyprenyl-6-hydroxyphenol. 2-Polyprenylphenol + Prephenate + Acceptor <=> 2-Polyprenyl-6-hydroxyphenol + Phenylpyruvate + CO2 + Reduced acceptor (R13439, EC 1.97.1.15). Catalysed by 2-(all-trans-polyprenyl)phenol 6-hydroxylase (prephenate) UbiU: GOM96_14080; 2-(all-trans-polyprenyl)phenol 6-hydroxylase (prephenate) UbiV: GOM96_14085.
Step 5: 2-Polyprenyl-6-hydroxyphenol => 2-Polyprenyl-6-methoxyphenol. Reaction R08769 (ubiG), as in step 5 of reaction sequence 5.
Step 6: 2-Polyprenyl-6-methoxyphenol => 2-Methoxy-6-all-trans-polyprenyl-1,4-benzoquinol. 2-Polyprenyl-6-methoxyphenol + Prephenate + Acceptor <=> 2-Methoxy-6-all-trans-polyprenyl-1,4-benzoquinol + Phenylpyruvate + CO2 + Reduced acceptor (R13440, EC 1.97.1.15). Catalysed by 2-(all-trans-polyprenyl)phenol 6-hydroxylase (prephenate) UbiU: GOM96_14080; 2-(all-trans-polyprenyl)phenol 6-hydroxylase (prephenate) UbiV: GOM96_14085.
Step 7: 2-Methoxy-6-all-trans-polyprenyl-1,4-benzoquinol => 5-Methoxy-2-methyl-3-(all-trans-polyprenyl)benzene-1,4-diol. Reaction R09737 (ubiE), as in step 7 of reaction sequence 5.
Step 8: 5-Methoxy-2-methyl-3-(all-trans-polyprenyl)benzene-1,4-diol => 3-Demethylubiquinol. 5-Methoxy-2-methyl-3-(all-trans-polyprenyl)benzene-1,4-diol + Prephenate + Acceptor <=> 3-Demethylubiquinol + Phenylpyruvate + CO2 + Reduced acceptor (R13441, EC 1.97.1.15). Catalysed by 2-(all-trans-polyprenyl)phenol 6-hydroxylase (prephenate) UbiU: GOM96_14080; 2-(all-trans-polyprenyl)phenol 6-hydroxylase (prephenate) UbiV: GOM96_14085.
Step 9: 3-Demethylubiquinol => Ubiquinol. Reaction R12657 (ubiG), as in step 9 of reaction sequence 5.

Reaction sequence 8 (genes listed for only part of it)
Step 1: GTP => Formamidopyrimidine nucleoside triphosphate. GTP + H2O <=> Formamidopyrimidine nucleoside triphosphate (R00428, EC 3.5.4.16). Catalysed by GTP cyclohydrolase IA: folE (GOM96_00760), folE (GOM96_00950).
Step 2: Formamidopyrimidine nucleoside triphosphate => 2,5-Diaminopyrimidine nucleoside triphosphate. Formamidopyrimidine nucleoside triphosphate + H2O <=> 2,5-Diaminopyrimidine nucleoside triphosphate + Formate (R05046, EC 3.5.4.16). Catalysed by GTP cyclohydrolase IA: folE.
Step 3: 2,5-Diaminopyrimidine nucleoside triphosphate <=> 2,5-Diamino-6-(5'-triphosphoryl-3',4'-trihydroxy-2'-oxopentyl)-amino-4-oxopyrimidine (R05048, EC 3.5.4.16). Catalysed by GTP cyclohydrolase IA: folE.
Step 4: 2,5-Diamino-6-(5'-triphosphoryl-3',4'-trihydroxy-2'-oxopentyl)-amino-4-oxopyrimidine => 7,8-Dihydroneopterin 3'-triphosphate. 7,8-Dihydroneopterin 3'-triphosphate + H2O <=> 2,5-Diamino-6-(5'-triphosphoryl-3',4'-trihydroxy-2'-oxopentyl)-amino-4-oxopyrimidine (R04639, EC 3.5.4.16). Catalysed by GTP cyclohydrolase IA: folE.
Step 5: 7,8-Dihydroneopterin 3'-triphosphate => Dihydroneopterin phosphate. Reaction R04638. No gene is listed for this step.
Step 6: Dihydroneopterin phosphate => 7,8-Dihydroneopterin. Reaction R04621. No gene is listed for this step.
  Alternative to steps 5-6: 7,8-Dihydroneopterin 3'-triphosphate => 7,8-Dihydroneopterin. 7,8-Dihydroneopterin 3'-triphosphate + 3 H2O <=> 7,8-Dihydroneopterin + 3 Orthophosphate (R04620, EC 3.1.3.1). Catalysed by alkaline phosphatase D: GOM96_07830.
Step 7: 7,8-Dihydroneopterin => 6-(Hydroxymethyl)-7,8-dihydropterin. 7,8-Dihydroneopterin <=> Glycolaldehyde + 6-(Hydroxymethyl)-7,8-dihydropterin (R03504, EC 4.1.2.25). Catalysed by 7,8-dihydroneopterin aldolase/epimerase/oxygenase: folB (GOM96_12825).
Step 8: 6-(Hydroxymethyl)-7,8-dihydropterin => 6-Hydroxymethyl-7,8-dihydropterin diphosphate. ATP + 6-(Hydroxymethyl)-7,8-dihydropterin <=> AMP + 6-Hydroxymethyl-7,8-dihydropterin diphosphate (R03503, EC 2.7.6.3). Catalysed by 2-amino-4-hydroxy-6-hydroxymethyldihydropteridine diphosphokinase: folK (GOM96_06960), folK (GOM96_12830).
Step 9: From the product of step 7: 6-(Hydroxymethyl)-7,8-dihydropterin => Dihydropteroate. 6-(Hydroxymethyl)-7,8-dihydropterin + 4-Aminobenzoate <=> Dihydropteroate + H2O (R03066, EC 2.5.1.15). Catalysed by dihydropteroate synthase: folP (GOM96_07070).
Step 10: From the product of step 8: 6-Hydroxymethyl-7,8-dihydropterin diphosphate => Dihydropteroate. 6-Hydroxymethyl-7,8-dihydropterin diphosphate + 4-Aminobenzoate <=> Diphosphate + Dihydropteroate (R03067, EC 2.5.1.15). Catalysed by dihydropteroate synthase: folP.
Step 11: Dihydropteroate => Dihydrofolate. ATP + Dihydropteroate + L-Glutamate <=> ADP + Orthophosphate + Dihydrofolate (R02237, EC 6.3.2.12, 6.3.2.17). Catalysed by dihydrofolate synthase / folylpolyglutamate synthase: folC (GOM96_00355).
Step 12: Dihydrofolate <=> Tetrahydrofolate. Tetrahydrofolate + NAD+ <=> Dihydrofolate + NADH + H+ (R00936, EC 1.5.1.3). Catalysed by dihydrofolate reductase: GOM96_09220. Alternatively: Tetrahydrofolate + NADP+ <=> Dihydrofolate + NADPH + H+ (R00939, EC 1.5.1.3). Catalysed by dihydrofolate reductase: GOM96_09220.

Reaction sequence 9
Step 1: D-Erythrose 4-phosphate <=> 4-Phospho-D-erythronate. D-Erythrose 4-phosphate + NAD+ + H2O <=> 4-Phospho-D-erythronate + NADH + H+ (R01825, EC 1.2.1.72). Catalysed by D-erythrose 4-phosphate dehydrogenase: epd (GOM96_12105).
Step 2: 4-Phospho-D-erythronate <=> 2-Oxo-3-hydroxy-4-phosphobutanoate. 4-Phospho-D-erythronate + NAD+ <=> 2-Oxo-3-hydroxy-4-phosphobutanoate + NADH + H+ (R04210, EC 1.1.1.290). Catalysed by erythronate-4-phosphate dehydrogenase: pdxB (GOM96_02215).
Step 3: 2-Oxo-3-hydroxy-4-phosphobutanoate <=> O-Phospho-4-hydroxy-L-threonine. O-Phospho-4-hydroxy-L-threonine + 2-Oxoglutarate <=> 2-Oxo-3-hydroxy-4-phosphobutanoate + L-Glutamate (R05085, EC 2.6.1.52). Catalysed by phosphoserine aminotransferase: serC (GOM96_00905), serC (GOM96_01990).
Step 4: O-Phospho-4-hydroxy-L-threonine => 2-Amino-3-oxo-4-phosphonooxybutyrate. O-Phospho-4-hydroxy-L-threonine + NAD+ <=> 2-Amino-3-oxo-4-phosphonooxybutyrate + NADH + H+ (R05681, EC 1.1.1.262). Catalysed by 4-hydroxythreonine-4-phosphate dehydrogenase: pdxA (GOM96_12875).
Step 5: 2-Amino-3-oxo-4-phosphonooxybutyrate => 3-Amino-2-oxopropyl phosphate. 2-Amino-3-oxo-4-phosphonooxybutyrate <=> 3-Amino-2-oxopropyl phosphate + CO2 (R07406, EC 1.1.1.262). Catalysed by 4-hydroxythreonine-4-phosphate dehydrogenase: pdxA.
Step 6: 3-Amino-2-oxopropyl phosphate => Pyridoxine phosphate. 3-Amino-2-oxopropyl phosphate + 1-Deoxy-D-xylulose 5-phosphate <=> Pyridoxine phosphate + Orthophosphate + 2 H2O (R05838, EC 2.6.99.2). Catalysed by pyridoxine 5-phosphate synthase: pdxJ (GOM96_15500).

This pathway is Biosynthesis of cofactors - Stutzerimonas degradans.
KEGG pathway sdeg01240
Class: Pathway map
